2702.331 (emmamglass/Gardnerella_Pangenome): Glycolysis / Gluconeogenesis
Organism: Gardnerella vaginalis
20 reactions and 31 genes.
The model file names no subsystems; reactions are grouped by the subsystem or pathway that their identifiers have in BiGG, VMH, KEGG or MetaCyc, so a group may be only a fragment of its pathway.
Identifiers like gvg:HMPREF0421_20767 are KEGG genes, often of other species, which seem to stand in for this genome's matching genes.

reaction | equation | compartment | EC | gene rule | PMID
rxn38257_c: 3-PGK | ATP + 3-Phosphoglycerate ⇌ ADP + 1,3-Bisphospho-D-glycerate | cytosol | 2.7.2.3 | gvg:HMPREF0421_20767 or dsd:GD606_04755 | -
rxn38113_c: 3-phosphoglyceraldehyde dehydrogenase | Glyceraldehyde3-phosphate + NAD + Phosphate ⇌ NADH + H+ + 1,3-Bisphospho-D-glycerate | cytosol | 1.2.1.12, 1.2.1.59 | gvg:HMPREF0421_21168 | -
rxn38034_c: ALCOHOL-DEHYDROG-RXN | Ethanol + NAD ⇌ NADH + H+ + Acetaldehyde | cytosol | 1.1.1.1, 1.1.1.71 | gvh:HMPREF9231_0240 or gvg:HMPREF0421_20841 | -
rxn33867_c: Phosphoglucomutase | Glucose-1-phosphate ⇌ D-glucose-6-phosphate | cytosol | 5.4.2.2, 5.4.2.5 | gvh:HMPREF9231_1168 or stur:STURON_00823 | -
rxn34220_c: Glucose-6-Phosphate Isomerase | D-glucose-6-phosphate ⇌ beta-D-Glucose 6-phosphate | cytosol | 5.1.3.15, 5.3.1.9 | gvh:HMPREF9231_0314 or vei:Veis_4222 | -
rxn33404_c: Glucokinase | beta-D-Glucose + ATP ⇌ beta-D-Glucose 6-phosphate + ADP + H+ | cytosol | 2.7.1.1, 2.7.1.2 | gvh:HMPREF9231_0053 or art:Arth_0580 or pmo:Pmob_0855 or tto:Thethe_01622 or cth:Cthe_0390 or gvg:HMPREF0421_20897 | -
rxn33486_c: Glucose-6-Phosphate Isomerase | beta-D-Glucose 6-phosphate ⇌ D-fructose-6-phosphate | cytosol | 5.3.1.9 | gvh:HMPREF9231_0314 or vei:Veis_4222 | -
rxn15095_c: Alpha-D-Glucose-1-Phosphate Phosphohydrolase | H2O + Glucose-1-phosphate → Phosphate + ALPHA-D-GLUCOSE | cytosol | 3.1.3.10 | gvh:HMPREF9231_1023 | -
rxn38359_c: ATP:alpha-D-glucose 6-phosphotransferase | ALPHA-D-GLUCOSE + ATP ⇌ 6-O-phosphonato-alpha-D-glucopyranose + ADP + H+ | cytosol | 2.7.1.1, 2.7.1.2 | gvh:HMPREF9231_0053 or art:Arth_0580 or pmo:Pmob_0855 or tto:Thethe_01622 or cth:Cthe_0390 or gvg:HMPREF0421_20897 | -
rxn38399_c: RXN-6182 | 6-O-phosphonato-alpha-D-glucopyranose ⇌ 6-O-phosphonato-beta-D-fructofuranose | cytosol | 5.3.1.9 | gvh:HMPREF9231_0314 or vei:Veis_4222 | -
rxn15314_c: Polyphosphate:D-glucose 6-phosphotransferase | ALPHA-D-GLUCOSE → 6-O-phosphonato-alpha-D-glucopyranose | cytosol | 2.7.1.63 | gvg:HMPREF0421_20797 | -
rxn34185_c: Aldose 1-epimerase | D-Glucose ⇌ beta-D-Glucose | cytosol | 5.1.3.3 | gvg:HMPREF0421_21170 | -
rxn06120_c: Polyphosphate:D-glucose 6-phosphotransferase | beta-D-Glucose → beta-D-Glucose 6-phosphate | cytosol | 2.7.1.63 | gvg:HMPREF0421_20797 | -
rxn35234_c: 2-Phospho-D-glycerate 2,3-phosphomutase | 3-Phosphoglycerate ⇌ 2-Phospho-D-glycerate | cytosol | 5.4.2.1, 5.4.2.11, 5.4.2.12 | bcho:BcFMB_06125 or bths:CNY62_11350 or gvg:HMPREF0421_20538 or mib:UY43_C0001G0586 or ccz:CCALI_02366 | -
rxn37953_c: 14-3-2-protein | 2-Phospho-D-glycerate ⇌ Phosphoenolpyruvate + H2O | cytosol | 4.2.1.11 | gvg:HMPREF0421_20718 | -
rxn35242_c: ATP:pyruvate 2-O-phosphotransferase | ADP + Phosphoenolpyruvate + H+ ⇌ ATP + Pyruvate | cytosol | 2.7.1.40 | gvg:HMPREF0421_20976 | -
rxn31361_c: pyruvate dehydrogenase E1 component alpha subunit | Pyruvate + TPP + H+ → CO2 + 2-Hydroxyethyl-ThPP | cytosol | 1.2.4.1, 2.2.1.6, 4.1.1.1 | gvg:HMPREF0421_20896 | -
rxn34240_c: (S)-Lactate:NAD+ oxidoreductase | L-Lactate + NAD ⇌ NADH + Pyruvate + H+ | cytosol | 1.1.1.27 | gvg:HMPREF0421_20527 or gvg:HMPREF0421_20719 | -
rxn38097_c: 1,6-Diphosphofructose aldolase | 1,6-di-O-phosphonato-beta-D-fructofuranose ⇌ Glycerone-phosphate + Glyceraldehyde3-phosphate | cytosol | 4.1.2.13 | gvg:HMPREF0421_20056 | -
rxn33035_c: Triosephosphate Isomerase | Glyceraldehyde3-phosphate ⇌ Glycerone-phosphate | cytosol | 5.3.1.1 | gvg:HMPREF0421_20768 or tgy:X802_05030 | -